One subsystem of Path2Models BMID000000142817, a genome-scale metabolic model of Helicobacter pylori Rif2: 3 reactions and 1 gene.
The model assigns no subsystems; reactions are grouped by the KEGG pathway of their KEGG reaction, so a group may be only a fragment of its pathway. Arrows are two-way because the pipeline did not curate directions.

1. L-Valine:2-oxoglutarate aminotransferase, EC 2.6.1.42, 2.6.1.6
   3-methyl-2-oxobutanoate + L-glutamate <-> L-valine zwitterion + 2-oxoglutarate  (intracellular)
   Genes: C730_07605

2. L-Isoleucine:2-oxoglutarate aminotransferase, EC 2.6.1.42, 2.6.1.67
   2-oxoglutarate + L-isoleucine zwitterion <-> (S)-3-methyl-2-oxovalerate + L-glutamate  (intracellular)
   Genes: C730_07605

3. L-Leucine:2-oxoglutarate aminotransferase, EC 2.6.1.42, 2.6.1.6, 2.6.1.67
   4-methyl-2-oxopentanoate + L-glutamate <-> L-leucine zwitterion + 2-oxoglutarate  (intracellular)
   Genes: C730_07605

Subsystem: Glucosinolate biosynthesis